Organism: Bos taurus
Category: Metabolite Pathway / Metabolic
Propagated by homology from SMP0022854

Description
A triglyceride (TG, triacylglycerol, TAG, or triacylglyceride) is an ester derived from glycerol and three fatty acids. Triglycerides are the main constituents of body fat in humans and other animals, as well as vegetable fat. They are also present in the blood to enable the bidirectional transference of adipose fat and blood glucose from the liver, and are a major component of human skin oils. (Wikipedia) De novo biosynthesis of triglycerides is also known as the phosphatidic acid pathway, and it is mainly associated with the liver and adipose tissue. All membrane-localized enzymes are coloured dark green in the image. First, dihydroxyacetone phosphate (or glycerone phosphate) from glycolysis is used by the cytosolic enzyme glycerol-3-phosphate dehydrogenase [NAD(+)] to synthesize sn-glycerol 3-phosphate. Second, the mitochondrial outer membrane enzyme glycerol-3-phosphate acyltransferase esterifies an acyl-group to the sn-1 position of sn-glycerol 3-phosphate to form 1-acyl-sn-glycerol 3-phosphate (lysophosphatidic acid or LPA). The next three steps are localized to the endoplasmic reticulum membrane. The enzyme 1-acyl-sn-glycerol-3-phosphate acyltransferase converts LPA into phosphatidic acid (1,2-diacyl-sn-glycerol 3-phosphate) by esterifying an acyl-group to the sn-2 position of the glycerol backbone. Next, magnesium-dependent phosphatidate phosphatase catalyzes the conversion of phosphatidic acid into diacylglycerol. Last, the enzyme diacylglycerol O-acyltransferase synthesizes triacylglycerol from diacylglycerol and a fatty acyl-CoA.

Proteins
Glycerol-3-phosphate dehydrogenase [NAD(+)], cytoplasmic (GPD1, Q5EA88)

Metabolites
Coenzyme A; DG(20:1(11Z)/22:2(13Z,16Z)/0:0); Dihydroxyacetone phosphate; Docosadienoyl-CoA; Glycerol 3-phosphate; Gondoyl-CoA; Hydrogen Ion; Linoleoyl-CoA; LysoPA(20:1(11Z)/0:0); NAD; NADH; PA(20:1(11Z)/22:2(13Z,16Z)); Phosphate; TG(20:1(11Z)/22:2(13Z,16Z)/18:2(9Z,12Z)); Water

Reactions among these elements
1. Dihydroxyacetone phosphate + NADH => Glycerol 3-phosphate + NAD; enzyme: Glycerol-3-phosphate dehydrogenase [NAD(+)], cytoplasmic (GPD1)
2. Gondoyl-CoA + Glycerol 3-phosphate => Coenzyme A + LysoPA(20:1(11Z)/0:0); enzyme: Glycerol-3-phosphate acyltransferase (GNPAT)
3. LysoPA(20:1(11Z)/0:0) + Docosadienoyl-CoA => Coenzyme A + PA(20:1(11Z)/22:2(13Z,16Z)); enzyme: 1-Acyl-sn-glycerol-3-phosphate acyltransferase (AGPAT1)
4. PA(20:1(11Z)/22:2(13Z,16Z)) + Water => DG(20:1(11Z)/22:2(13Z,16Z)/0:0) + Phosphate; enzyme: Phosphatidate phosphatase
5. DG(20:1(11Z)/22:2(13Z,16Z)/0:0) + Linoleoyl-CoA => TG(20:1(11Z)/22:2(13Z,16Z)/18:2(9Z,12Z)) + Coenzyme A; enzyme: Diacylglycerol O-acyltransferase

References
PMID 16305752, PMID 16276094, PMID 11860120, PMID 19393038, PMID 11827942, PMID 12077321

Pathway: De Novo Triacylglycerol Biosynthesis TG(20:1(11Z)/22:2(13Z,16Z)/18:2(9Z,12Z)) (SMP0155495)